One subsystem of GCF_001423465 (apachecolab/GEM-Generation-Pipeline), a genome-scale metabolic model of an organism or community that the file does not name: 19 reactions and 3 genes.
The model file names no subsystems; reactions are grouped by the subsystem or pathway that their identifiers have in BiGG, VMH, KEGG or MetaCyc, so a group may be only a fragment of its pathway.

reaction | equation | compartment | EC | gene rule | PMID
1 Pyrroline 2 carboxylate cyclation | 5-Amino-2-oxopentanoate <=> 1-Pyrroline-2-carboxylate + H2O + H+ | cytosol | - | none (spontaneous) | -
Aminopeptidase  Ala His | L alaninylhistidine + H2O => L-Alanine + L-Histidine | cytosol | - | WP_049861829.1 or WP_056843144.1 | -
Aminopeptidase  Ala Leu | L alaninylleucine + H2O => L-Alanine + L-Leucine | cytosol | - | WP_049861829.1 or WP_056843144.1 | -
Hydrolysis of Leucylleucine in the small intestine for cellular uptake | H2O + Leucylleucine <=> 2 L-Leucine | cytosol | 3.4.13 | WP_049861829.1 or WP_056843144.1 | -
Aminopeptidase  Ala Thr | L alaninylthreonine + H2O => L-Alanine + L-Threonine | cytosol | - | WP_049861829.1 or WP_056843144.1 | -
Aminopeptidase  Ala Trp | L alaninyltryptophan + H2O => L-Alanine + L-Tryptophan | cytosol | - | WP_049861829.1 or WP_056843144.1 | -
Aminopeptidase  Gly Gln | L glycinylglutamine + H2O => L-Glutamine + Glycine | cytosol | - | WP_049861829.1 or WP_056843144.1 | -
Aminopeptidase  Gly Glu | L glycinylglutamate + H2O => L-Glutamate + Glycine | cytosol | - | WP_049861829.1 or WP_056843144.1 | -
Aminopeptidase  Gly Met | L Glycinylmethionine + H2O => Glycine + L-Methionine | cytosol | - | WP_049861829.1 or WP_056843144.1 | -
Aminopeptidase  Gly Ser | L glycinylserine + H2O => Glycine + L-Serine | cytosol | - | WP_049861829.1 or WP_056843144.1 | -
Aminopeptidase  His Gly | H2O + L histidinylglycine => Glycine + L-Histidine | cytosol | - | WP_049861829.1 or WP_056843144.1 | -
Aminopeptidase  His His | H2O + L histidinylhistidine => 2 L-Histidine | cytosol | - | WP_049861829.1 or WP_056843144.1 | -
Beta Alaninamide amidohydrolase | Beta Alaninamide + H2O => Beta-Alanine + Ammonium | cytosol | - | WP_056844996.1 | -
Beta alanine L alanine dipeptidase | Beta alanylL alanine + H2O => D-Alanine + L-Alanine | cytosol | - | - | -
Beta alanine beta alanine dipeptidase | Beta alanyl beta alanine + H2O => 2 D-Alanine | cytosol | - | - | -
Beta alanine L glycine dipeptidase | Beta alanylL glycine + H2O => D-Alanine + Glycine | cytosol | - | - | -
Beta alanine L leucine dipeptidase | Beta alanylL leucine + H2O => D-Alanine + L-Leucine | cytosol | - | - | -
Hydrolysis of glycylycine for uptake | Glycylglycine + H2O => 2 Glycine | cytosol | - | WP_049861829.1 or WP_056843144.1 | -
Hydrolysis of glycylphenylalanine | Glycylphenylalanine + H2O => Glycine + L-Phenylalanine | cytosol | 3.4.11.2 | WP_049861829.1 or WP_056843144.1 | -

Subsystem: Alternate Carbon and Nitrogen source, Dipeptide Metabolism